One subsystem of Lactobacillus ruminis CAG:367 (Tjmoutinho/Lactobacillus), a genome-scale metabolic model of Ligilactobacillus ruminis CAG:367: 9 reactions and 9 genes.
The model file names no subsystems; reactions are grouped by the subsystem or pathway that their identifiers have in BiGG, VMH, KEGG or MetaCyc, so a group may be only a fragment of its pathway.

1. sn-Glycero-3-phosphocholine glycerophosphohydrolase, EC 3.1.4.2, 3.1.4.46
   H2O + Glycerophosphocholine => H+ + Glycerol-3-phosphate + Choline  (cytosol)
   Genes: 1263085_._3_._peg_._1000 or 1263085_._3_._peg_._1007

2. sn-Glycerol-3-phosphate:NADP+ 2-oxidoreductase, EC 1.1.1.94
   NADP + Glycerol-3-phosphate <=> NADPH + H+ + Glycerone-phosphate  (cytosol)
   Genes: 1263085_._3_._peg_._2102 or 1263085_._3_._peg_._2102

3. sn-Glycerol-3-phosphate:NAD+ 2-oxidoreductase, EC 1.1.1.8, 1.1.1.94
   NAD + Glycerol-3-phosphate <=> NADH + H+ + Glycerone-phosphate  (cytosol)
   Genes: 1263085_._3_._peg_._2102 or 1263085_._3_._peg_._2102

4. Acyl-CoA:glycerone-phosphate O-acyltransferase, EC 2.3.1.42
   Glycerone-phosphate + Acyl-CoA <=> CoA + Acylglycerone phosphate  (cytosol)
   Genes: 1263085_._3_._peg_._1777 or 1263085_._3_._peg_._466

5. CTP:sn-glycerol-3-phosphate cytidylyltransferase, EC 2.7.7.39
   CTP + Glycerol-3-phosphate <=> PPi + CDPglycerol  (cytosol)
   Genes: 1263085_._3_._peg_._1768

6. ATP:choline phosphotransferase, EC 2.7.1.32
   ATP + Choline <=> ADP + H+ + Phosphocholine  (cytosol)
   Genes: 1263085_._3_._peg_._1951

7. CTP:ethanolamine-phosphate cytidylyltransferase, EC 2.7.7.14
   CTP + Phosphoethanolamine <=> PPi + CDPethanolamine  (cytosol)
   Genes: 1263085_._3_._peg_._1216

8. sn-Glycero-3-phosphoethanolamine glycerophosphohydrolase, EC 3.1.4.2, 3.1.4.46
   H2O + Glycerophosphoethanolamine => H+ + Glycerol-3-phosphate + Aminoethanol  (cytosol)
   Genes: 1263085_._3_._peg_._1000 or 1263085_._3_._peg_._1007

9. ethanolamine ammonia-lyase (acetaldehyde-forming), EC 4.3.1.7
   Aminoethanol => NH3 + Acetaldehyde  (cytosol)
   Genes: 1263085_._3_._peg_._1505

Genes: 1263085_._3_._peg_._1505, 1263085_._3_._peg_._2102, 1263085_._3_._peg_._1000, 1263085_._3_._peg_._1007, 1263085_._3_._peg_._1216, 1263085_._3_._peg_._1951, 1263085_._3_._peg_._1777, 1263085_._3_._peg_._466, 1263085_._3_._peg_._1768

Subsystem: Glycerophospholipid metabolism